One subsystem of Path2Models BMID000000141594, a genome-scale metabolic model of Pelagibacterium halotolerans (strain JCM 15775 / CGMCC 1.7692 / B2): 11 reactions and 19 genes.
The model assigns no subsystems; reactions are grouped by the KEGG pathway of their KEGG reaction, so a group may be only a fragment of its pathway. Arrows are two-way because the pipeline did not curate directions.

- H2O + crotonoyl-CoA(4-) <=> (S)-3-hydroxybutanoyl-CoA(4-) in the intracellular. (S)-3-Hydroxybutanoyl-CoA hydro-lyase (EC 4.2.1.-, 4.2.1.116, 4.2.1.17, 4.2.1.55), encoded by KKY_2525 or KKY_3111 or KKY_2680 or MetaCyc_GJXT_151_MONOMER or MetaCyc_GJXT_153_MONOMER or MetaCyc_GJXT_2316_MONOMER or MetaCyc_GJXT_2675_MONOMER. KEGG R03026.
- H(+) + NADH(2-) + acetoacetyl-CoA(4-) <=> (S)-3-hydroxybutanoyl-CoA(4-) + NAD(+) in the intracellular. (S)-3-Hydroxybutanoyl-CoA:NAD+ oxidoreductase (EC 1.1.1.157, 1.1.1.211, 1.1.1.35), encoded by KKY_2525. KEGG R01975.
- H2O + NAD(+) + 4-trimethylammoniobutanal <=> 2 H(+) + NADH(2-) + 4-(trimethylammonio)butanoate in the intracellular. 4-Trimethylammoniobutanal:NAD+ 1-oxidoreductase (EC 1.2.1.3, 1.2.1.47), encoded by KKY_2530 or KKY_26 or KKY_3793. KEGG R03283.
- H(+) + NADH(2-) + crotonoyl-CoA(4-) <=> butanoyl-CoA + NAD(+) in the intracellular. Butanoyl-CoA:(acceptor) 2,3-oxidoreductase (EC 1.3.1.44, 1.3.8.1, 1.3.99.2), encoded by KKY_2526. KEGG R01171.
- H(+) + crotonoyl-CoA(4-) + NADPH <=> butanoyl-CoA + NADP(+) in the intracellular. butanoyl-CoA:NADP+ 2,3-oxidoreductase (EC 1.3.1.86), encoded by MetaCyc_GJXT_2521_MONOMER. KEGG R09738.
- 2 H(+) + NADPH + 1-piperideine-2-carboxylate <=> NADP(+) + L-pipecolate in the intracellular. L-Pipecolate:NADP+ 2-oxidoreductase (EC 1.5.1.1, 1.5.1.21), encoded by MetaCyc_GJXT_1200_MONOMER. KEGG R02203.
- CoA + acetoacetyl-CoA(4-) <=> 2 acetyl-CoA(4-) in the intracellular. Acetyl-CoA:acetyl-CoA C-acetyltransferase (EC 2.3.1.16, 2.3.1.9), encoded by KKY_2317 or KKY_2324 or KKY_2524. KEGG R00238.
- 2 H(+) + 2-oxoadipate(2-) + Enzyme N6-(lipoyl)lysine <=> CO(2) + [Dihydrolipoyllysine-residue succinyltransferase] S-glutaryldihydrolipoyllysine in the intracellular. 2-Oxoadipate:lipoamde 2-oxidoreductase(decarboxylating and acceptor-succinylating) (EC 1.2.4.2), encoded by KKY_3189. KEGG R01940.
- dihydrolipoylprotein + glutaryl-CoA(5-) <=> CoA + [Dihydrolipoyllysine-residue succinyltransferase] S-glutaryldihydrolipoyllysine in the intracellular. Glutaryl-CoA:dihydrolipoamide S-succinyltransferase (EC 2.3.1.61), encoded by KKY_3188. KEGG R02571.
- CO(2) + crotonoyl-CoA(4-) + a reduced electron-transfer flavoprotein <=> Electron-transferring flavoprotein + glutaryl-CoA(5-) in the intracellular. Glutaryl-CoA:(acceptor) 2,3-oxidoreductase (decarboxylating) (EC 1.3.8.6, 1.3.99.7), encoded by KKY_357. KEGG R02488.
- H(+) + H2O + 1-piperideine-2-carboxylate <=> 6-amino-2-oxohexanoic acid zwitterion in the intracellular. R04175, no gene assigned. KEGG R04175.

Genes: KKY_2525, KKY_3111, KKY_2680, MetaCyc_GJXT_151_MONOMER, MetaCyc_GJXT_153_MONOMER, MetaCyc_GJXT_2316_MONOMER, MetaCyc_GJXT_2675_MONOMER, KKY_2317, KKY_2324, KKY_2524, KKY_3189, KKY_357, KKY_2530, KKY_26, KKY_3793, KKY_3188, KKY_2526, MetaCyc_GJXT_1200_MONOMER, MetaCyc_GJXT_2521_MONOMER

Subsystem: Lysine degradation